Biosynthesis of nucleotide sugars - Corynebacterium belfantii
KEGG pathway cbel01250
Organism: Corynebacterium belfantii (Prokaryotes > Bacteria > Actinomycetota > Corynebacterium)
Projected from a reference pathway through KEGG orthologs, so not all of it need apply to this organism.
Class: Pathway map

[UDP-MurNAc biosynthesis, Fru-6P => UDP-MurNAc (module M00995, complete in this genome)]
1) D-Fructose 6-phosphate => D-Glucosamine 6-phosphate. L-Glutamine + D-Fructose 6-phosphate <=> L-Glutamate + D-Glucosamine 6-phosphate (R00768, EC 2.6.1.16). Catalysed by glutamine---fructose-6-phosphate transaminase (isomerizing): glmS (ABMV07_09465).
2) D-Glucosamine 6-phosphate => alpha-D-Glucosamine 1-phosphate. alpha-D-Glucosamine 1-phosphate <=> D-Glucosamine 6-phosphate (R02060, EC 5.4.2.10). Catalysed by phosphoglucosamine mutase: glmM (ABMV07_02825).
3) alpha-D-Glucosamine 1-phosphate => N-Acetyl-alpha-D-glucosamine 1-phosphate. Acetyl-CoA + alpha-D-Glucosamine 1-phosphate <=> CoA + N-Acetyl-alpha-D-glucosamine 1-phosphate (R05332, EC 2.3.1.157). Catalysed by bifunctional UDP-N-acetylglucosamine pyrophosphorylase / glucosamine-1-phosphate N-acetyltransferase: glmU (ABMV07_04980).
4) N-Acetyl-alpha-D-glucosamine 1-phosphate => UDP-N-acetyl-alpha-D-glucosamine. UTP + N-Acetyl-alpha-D-glucosamine 1-phosphate <=> Diphosphate + UDP-N-acetyl-alpha-D-glucosamine (R00416, EC 2.7.7.23). Catalysed by bifunctional UDP-N-acetylglucosamine pyrophosphorylase / glucosamine-1-phosphate N-acetyltransferase: glmU.
5) UDP-N-acetyl-alpha-D-glucosamine => UDP-N-acetyl-3-(1-carboxyvinyl)-D-glucosamine. Phosphoenolpyruvate + UDP-N-acetyl-alpha-D-glucosamine <=> UDP-N-acetyl-3-(1-carboxyvinyl)-D-glucosamine + Orthophosphate (R00660, EC 2.5.1.7). Catalysed by UDP-N-acetylglucosamine 1-carboxyvinyltransferase: murA (ABMV07_10830).
6) UDP-N-acetyl-3-(1-carboxyvinyl)-D-glucosamine => UDP-N-acetylmuramate. UDP-N-acetylmuramate + NAD+ <=> UDP-N-acetyl-3-(1-carboxyvinyl)-D-glucosamine + NADH + H+ (R03191, EC 1.3.1.98). Catalysed by UDP-N-acetylmuramate dehydrogenase: ABMV07_01860. Alternatively: UDP-N-acetylmuramate + NADP+ <=> UDP-N-acetyl-3-(1-carboxyvinyl)-D-glucosamine + NADPH + H+ (R03192, EC 1.3.1.98). Catalysed by UDP-N-acetylmuramate dehydrogenase: ABMV07_01860.

[UDP-Glc biosynthesis, Glc => UDP-Glc (module M00549, complete in this genome)]
1) alpha-D-Glucose => alpha-D-Glucose 6-phosphate. ATP + alpha-D-Glucose <=> ADP + alpha-D-Glucose 6-phosphate (R01786, EC 2.7.1.2). Catalysed by glucokinase: ABMV07_02600, ABMV07_09060. Alternatively: Polyphosphate + alpha-D-Glucose <=> Polyphosphate + alpha-D-Glucose 6-phosphate (R02189, EC 2.7.1.63). Catalysed by polyphosphate glucokinase: ppgK (ABMV07_07955).
2) alpha-D-Glucose 6-phosphate => D-Glucose 1-phosphate. D-Glucose 1-phosphate <=> alpha-D-Glucose 6-phosphate (R00959, EC 5.4.2.2). Catalysed by phosphoglucomutase: pgm (ABMV07_10790).
3) D-Glucose 1-phosphate => UDP-glucose. UTP + D-Glucose 1-phosphate <=> Diphosphate + UDP-glucose (R00289, EC 2.7.7.9). Catalysed by UTP--glucose-1-phosphate uridylyltransferase: ABMV07_04775.

[dTDP-L-Rha biosynthesis, Glc-1P => dTDP-L-Rha (module M00793, complete in this genome)]
1) D-Glucose 1-phosphate => dTDP-glucose. dTTP + D-Glucose 1-phosphate <=> Diphosphate + dTDP-glucose (R02328, EC 2.7.7.24). Catalysed by glucose-1-phosphate thymidylyltransferase: rfbA (ABMV07_01755), ABMV07_03910.
2) dTDP-glucose => dTDP-4-oxo-6-deoxy-D-glucose. dTDP-glucose <=> dTDP-4-oxo-6-deoxy-D-glucose + H2O (R06513, EC 4.2.1.46). Catalysed by dTDP-glucose 4,6-dehydratase: rfbB (ABMV07_01765).
3) dTDP-4-oxo-6-deoxy-D-glucose <=> dTDP-4-dehydro-beta-L-rhamnose (R06514, EC 5.1.3.13). Catalysed by dTDP-4-dehydrorhamnose 3,5-epimerase/reductase: rfbD (ABMV07_01760).
4) dTDP-4-dehydro-beta-L-rhamnose => dTDP-L-rhamnose. dTDP-L-rhamnose + NADP+ <=> dTDP-4-dehydro-beta-L-rhamnose + NADPH + H+ (R02777, EC 1.1.1.133). Catalysed by dTDP-4-dehydrorhamnose 3,5-epimerase/reductase: rfbD.

[GDP-Man biosynthesis, Fru-6P => GDP-Man (module M01000, complete in this genome)]
1) D-Fructose 6-phosphate <=> D-Mannose 6-phosphate. D-Mannose 6-phosphate <=> D-Fructose 6-phosphate (R00772, EC 5.3.1.8). Catalysed by mannose-6-phosphate isomerase: manA (ABMV07_03485).
2) D-Mannose 6-phosphate <=> D-Mannose 1-phosphate (R01818, EC 5.4.2.8). Catalysed by phosphomannomutase: ABMV07_01265, ABMV07_03475.
3) D-Mannose 1-phosphate => GDP-mannose. GTP + D-Mannose 1-phosphate <=> Diphosphate + GDP-mannose (R00885, EC 2.7.7.13). Catalysed by mannose-1-phosphate guanylyltransferase: ABMV07_03455.

[UDP-Gal biosynthesis, Gal => UDP-Gal (module M00554, complete in this genome)]
1) alpha-D-Galactose => alpha-D-Galactose 1-phosphate. ATP + alpha-D-Galactose <=> ADP + alpha-D-Galactose 1-phosphate (R01092, EC 2.7.1.6). Catalysed by galactokinase: galK (ABMV07_05545), ABMV07_09295.
2) alpha-D-Galactose 1-phosphate => UDP-alpha-D-galactose. UDP-glucose + alpha-D-Galactose 1-phosphate <=> D-Glucose 1-phosphate + UDP-alpha-D-galactose (R00955, EC 2.7.7.12). Catalysed by UDPglucose--hexose-1-phosphate uridylyltransferase: galT (ABMV07_05540).

[UDP-Galf biosynthesis, UDP-Glc => UDP-Galf (module M01004, complete in this genome)]
1) UDP-glucose <=> UDP-alpha-D-galactose (R00291, EC 5.1.3.2). Catalysed by UDP-glucose 4-epimerase: galE (ABMV07_08005).
2) UDP-alpha-D-galactose <=> UDP-alpha-D-galactofuranose (R00505, EC 5.4.99.9). Catalysed by UDP-galactopyranose mutase: glf (ABMV07_12765).

[Further reactions]
* dTDP-4-oxo-6-deoxy-D-glucose => dTDP-3,4-dioxo-2,6-dideoxy-D-glucose. dTDP-4-oxo-6-deoxy-D-glucose <=> dTDP-3,4-dioxo-2,6-dideoxy-D-glucose + H2O (R05518, EC 4.2.1.159). Catalysed by dTDP-4-dehydro-6-deoxy-alpha-D-glucopyranose 2,3-dehydratase: ABMV07_03890.
* dTDP-4-oxo-2,6-dideoxy-D-glucose => dTDP-4-oxo-2,3,6-trideoxy-D-glucose. dTDP-4-oxo-2,6-dideoxy-D-glucose + Reduced ferredoxin + H+ <=> dTDP-4-oxo-2,3,6-trideoxy-D-glucose + H2O + Oxidized ferredoxin (R08930, EC 4.2.1.164). Catalysed by dTDP-4-dehydro-2,6-dideoxy-D-glucose 3-dehydratase: rfbH (ABMV07_03905).
* UDP-glucose => UDP-glucuronate. UDP-glucose + H2O + 2 NAD+ <=> UDP-glucuronate + 2 NADH + 2 H+ (R00286, EC 1.1.1.22). Catalysed by UDPglucose 6-dehydrogenase: ABMV07_12190.
* D-Glucose 1-phosphate => ADP-glucose. ATP + D-Glucose 1-phosphate <=> Diphosphate + ADP-glucose (R00948, EC 2.7.7.27). Catalysed by glucose-1-phosphate adenylyltransferase: glgC (ABMV07_05430).
* alpha-D-Glucose 6-phosphate <=> D-Fructose 6-phosphate (R13199, EC 5.3.1.9). Catalysed by glucose-6-phosphate isomerase: pgi (ABMV07_04650).
* UDP-L-arabinose <=> UDP-L-arabinofuranose (R09009, EC 5.4.99.9). Catalysed by UDP-galactopyranose mutase: glf.

[Modules complete in this genome]
* UDP-Glc biosynthesis, Glc => UDP-Glc (M00549)
* UDP-Gal biosynthesis, Gal => UDP-Gal (M00554)
* dTDP-L-Rha biosynthesis, Glc-1P => dTDP-L-Rha (M00793)
* UDP-GlcNAc biosynthesis, prokaryotes, Fru-6P => UDP-GlcNAc (M00909)
* UDP-MurNAc biosynthesis, Fru-6P => UDP-MurNAc (M00995)
* UDP-Galf biosynthesis, UDP-Glc => UDP-Galf (M01004)
* GDP-Man biosynthesis, Fru-6P => GDP-Man (M01000)
